Cofactor and Prosthetic Group Biosynthesis in an organism or community that the file does not name
Subsystem of 709 (emmaatlls/git_repository_emma), a genome-scale metabolic model of an organism or community that the file does not name. It holds 109 reactions and 139 genes.
The model file names no subsystems; reactions are grouped by the subsystem or pathway that their identifiers have in BiGG, VMH, KEGG or MetaCyc, so a group may be only a fragment of its pathway.

1. 4-Hydroxy-L-threonine kinase, EC 2.7.1
   4-Hydroxy-L-threonine + ATP -> ADP + H+ + O-Phospho-4-hydroxy-L-threonine  (cytosol)

2. O-Phospho-4-hydroxy-L-threonine:2-oxoglutarate aminotransferase, EC 2.6.1.52
   L-Glutamate + 2-Oxo-3-hydroxy-4-phosphobutanoate <-> 2-Oxoglutarate + O-Phospho-4-hydroxy-L-threonine  (cytosol)
   Genes: BFONLB_02666

3. Acyl-carrier protein synthase, EC 2.7.8.7
   Apoprotein + CoA -> Acyl carrier protein + H+ + Adenosine 3',5'-bisphosphate  (cytosol)
   Genes: BFONLB_05654

4. 4-amino-4-deoxychorismate synthase, EC 2.6.1.85
   Chorismate + L-Glutamine -> 4-amino-4-deoxychorismate + L-Glutamate  (cytosol)
   Genes: BFONLB_05839 and BFONLB_05840

5. 4-aminobenzoate synthase, EC 4.1.3.38
   4-amino-4-deoxychorismate -> 4-Aminobenzoate + H+ + Pyruvate  (cytosol)
   Genes: BFONLB_05838 or BFONLB_07052

6. Dihydropteroate synthase, EC 2.5.1.15
   4-Aminobenzoate + 6-hydroxymethyl-dihydropterin pyrophosphate -> Dihydropteroate + Diphosphate  (cytosol)
   Genes: BFONLB_05837

7. Dihydrofolate synthase, EC 6.3.2.12, 6.3.2.17
   ATP + Dihydropteroate + L-Glutamate -> ADP + 7,8-Dihydrofolate + H+ + Phosphate  (cytosol)
   Genes: BFONLB_06979

8. Dihydrofolate reductase, EC 1.5.1.3
   7,8-Dihydrofolate + H+ + NADPH <-> NADP+ + 5,6,7,8-Tetrahydrofolate  (cytosol)
   Genes: BFONLB_00098 or BFONLB_01999 or BFONLB_03712 or BFONLB_05226

9. 1-deoxy-D-xylulose 5-phosphate synthase, EC 2.2.1.7
   Glyceraldehyde 3-phosphate + H+ + Pyruvate -> CO2 + 1-deoxy-D-xylulose 5-phosphate  (cytosol)
   Genes: BFONLB_01531

10. 1-deoxy-D-xylulose reductoisomerase, EC 1.1.1.267
   1-deoxy-D-xylulose 5-phosphate + H+ + NADPH -> 2-C-methyl-D-erythritol 4-phosphate + NADP+  (cytosol)
   Genes: BFONLB_01914 or BFONLB_02569

11. 2-C-methyl-D-erythritol 4-phosphate cytidylyltransferase, EC 2.7.7.60
   2-C-methyl-D-erythritol 4-phosphate + CTP + H+ -> 4-(cytidine 5'-diphospho)-2-C-methyl-D-erythritol + Diphosphate  (cytosol)
   Genes: BFONLB_05809

12. 4-(cytidine 5'-diphospho)-2-C-methyl-D-erythritol kinase, EC 2.7.1.148
   4-(cytidine 5'-diphospho)-2-C-methyl-D-erythritol + ATP -> 2-phospho-4-(cytidine 5'-diphospho)-2-C-methyl-D-erythritol + ADP + H+  (cytosol)
   Genes: BFONLB_05867

13. 2-C-methyl-D-erythritol 2,4-cyclodiphosphate synthase, EC 4.6.1.12
   2-phospho-4-(cytidine 5'-diphospho)-2-C-methyl-D-erythritol -> 2-C-methyl-D-erythritol 2,4-cyclodiphosphate + CMP  (cytosol)
   Genes: BFONLB_05808

14. 2C-methyl-D-erythritol 2,4 cyclodiphosphate dehydratase
   2-C-methyl-D-erythritol 2,4-cyclodiphosphate + NADH -> 1-hydroxy-2-methyl-2-(E)-butenyl 4-diphosphate + H2O + NAD+  (cytosol)
   Genes: BFONLB_07157

15. 1-hydroxy-2-methyl-2-(E)-butenyl 4-diphosphate reductase (dmpp), EC 1.17.1.2
   1-hydroxy-2-methyl-2-(E)-butenyl 4-diphosphate + H+ + NADH -> Dimethylallyl diphosphate + H2O + NAD+  (cytosol)
   Genes: BFONLB_04367 or BFONLB_07148

16. Dimethylallyltranstransferase, EC 2.5.1.1
   Dimethylallyl diphosphate + Isopentenyl diphosphate -> Geranyl diphosphate + Diphosphate  (cytosol)
   Genes: BFONLB_01530

17. Geranyltranstransferase, EC 2.5.1.10
   Geranyl diphosphate + Isopentenyl diphosphate -> Farnesyl diphosphate + Diphosphate  (cytosol)
   Genes: BFONLB_01530

18. Octaprenyl pyrophosphate synthase, EC 2.5.1.90
   Farnesyl diphosphate + 5 Isopentenyl diphosphate -> All-trans-Octaprenyl diphosphate + 5 Diphosphate  (cytosol)

19. 1,4-dihydroxy-2-naphthoate octaprenyltransferase
   1,4-Dihydroxy-2-naphthoate + All-trans-Octaprenyl diphosphate -> 2-Demethylmenaquinone 8 + CO2 + H+ + Diphosphate  (cytosol)

20. S-adenosylmethione:2-demethylmenaquinone methyltransferase
   2-Demethylmenaquinone 8 + S-Adenosyl-L-methionine -> S-Adenosyl-L-homocysteine + H+ + Menaquinone 8  (cytosol)
   Genes: BFONLB_02133 or BFONLB_02203

21. Isopentenyl-diphosphate D-isomerase, EC 5.3.3.2
   Isopentenyl diphosphate <-> Dimethylallyl diphosphate  (cytosol)
   Genes: BFONLB_03959 or BFONLB_04366

22. 1-hydroxy-2-methyl-2-(E)-butenyl 4-diphosphate reductase (ipdp), EC 1.17.1.2
   1-hydroxy-2-methyl-2-(E)-butenyl 4-diphosphate + H+ + NADH -> H2O + Isopentenyl diphosphate + NAD+  (cytosol)
   Genes: BFONLB_04367 or BFONLB_07148

23. Thiazole phosphate synthesis
   ATP + L-Cysteine + 1-deoxy-D-xylulose 5-phosphate + L-Tyrosine -> 4-Hydroxy-benzyl alcohol + 4-Methyl-5-(2-phosphoethyl)-thiazole + L-Alanine + AMP + CO2 + H2O + H+ + Diphosphate  (cytosol)
   Genes: BFONLB_02741 or BFONLB_04962 or BFONLB_05121 or BFONLB_07005

24. Thiamine-phosphate diphosphorylase, EC 2.5.1.3
   2-Methyl-4-amino-5-hydroxymethylpyrimidine diphosphate + 4-Methyl-5-(2-phosphoethyl)-thiazole + H+ -> Diphosphate + Thiamin monophosphate  (cytosol)
   Genes: BFONLB_05123 or BFONLB_05458

25. 8-amino-7-oxononanoate synthase, EC 2.3.1.47
   L-Alanine + H+ + Pimeloyl-CoA <-> 8-Amino-7-oxononanoate + CO2 + CoA  (cytosol)
   Genes: BFONLB_01607

26. Adenosylmethionine-8-amino-7-oxononanoate transaminase, EC 2.6.1.62
   8-Amino-7-oxononanoate + S-Adenosyl-L-methionine <-> S-Adenosyl-4-methylthio-2-oxobutanoate + 7,8-Diaminononanoate  (cytosol)
   Genes: BFONLB_01605 or BFONLB_04253

27. Dethiobiotin synthase, EC 6.3.3.3
   ATP + CO2 + 7,8-Diaminononanoate -> ADP + Dethiobiotin + 3 H+ + Phosphate  (cytosol)
   Genes: BFONLB_01606

28. Biotin synthase, EC 2.8.1.6
   Dethiobiotin + 2 Sulfur <-> Biotin + Hydrogen sulfide  (cytosol)
   Genes: BFONLB_07128

29. Glutamyl-tRNA synthetase, EC 6.1.1.17, 6.1.1.24
   ATP + L-Glutamate + TRNA (Glu) -> AMP + L-Glutamyl-tRNA(Glu) + Diphosphate  (cytosol)
   Genes: BFONLB_05807

30. Glutamyl-tRNA reductase, EC 1.2.1.70
   L-Glutamyl-tRNA(Glu) + H+ + NADPH -> L-Glutamate 1-semialdehyde + NADP+ + TRNA (Glu)  (cytosol)
   Genes: BFONLB_06969

31. Glutamate-1-semialdehyde aminotransferase, EC 5.4.3.8
   L-Glutamate 1-semialdehyde <-> 5-Amino-4-oxopentanoate  (cytosol)
   Genes: BFONLB_05363 or BFONLB_06975

32. Porphobilinogen synthase, EC 4.2.1.24
   2 5-Amino-4-oxopentanoate -> 2 H2O + H+ + Porphobilinogen  (cytosol)
   Genes: BFONLB_06974

33. Hydroxymethylbilane synthase, EC 2.5.1.61, 4.3.1.8
   H2O + 4 Porphobilinogen -> Hydroxymethylbilane + 4 Ammonium  (cytosol)
   Genes: BFONLB_06971

34. Uroporphyrinogen-III synthase, EC 4.2.1.75
   Hydroxymethylbilane -> H2O + Uroporphyrinogen III  (cytosol)
   Genes: BFONLB_03769 or BFONLB_04438 or BFONLB_06972 or BFONLB_06973

35. Uroporphyrinogen methyltransferase, EC 2.1.1.107
   2 S-Adenosyl-L-methionine + Uroporphyrinogen III -> 2 S-Adenosyl-L-homocysteine + Dihydrosirohydrochlorin + H+  (cytosol)
   Genes: BFONLB_03769 or BFONLB_04438 or BFONLB_06972

36. Sirohydrochlorin dehydrogenase (NAD), EC 1.3.1.76
   Dihydrosirohydrochlorin + NAD+ -> H+ + NADH + Sirohydrochlorin  (cytosol)
   Genes: BFONLB_04438

37. Sirohydrochlorin ferrochelatase, EC 4.99.1.4
   Fe2+ + Sirohydrochlorin -> 3 H+ + Siroheme  (cytosol)
   Genes: BFONLB_04438

38. Uroporphyrinogen decarboxylase (uroporphyrinogen III), EC 4.1.1.37
   4 H+ + Uroporphyrinogen III -> 4 CO2 + Coproporphyrinogen III  (cytosol)
   Genes: BFONLB_04787

39. Coproporphyrinogen oxidase (O2 required), EC 1.3.3.3
   Coproporphyrinogen III + 2 H+ + O2 -> 2 CO2 + 2 H2O + Protoporphyrinogen IX  (cytosol)
   Genes: BFONLB_04995 or BFONLB_07120 or BFONLB_07128

40. Protoporphyrinogen oxidase (aerobic), EC 1.3.3.4
   1.5 O2 + Protoporphyrinogen IX -> 3 H2O + Protoporphyrin  (cytosol)
   Genes: BFONLB_04785 or BFONLB_06126

41. S-adenosylmethione:2-demthylmenaquinole methyltransferase (menaquinone 8), EC 2.1.1.163
   2-Demethylmenaquinol 8 + S-Adenosyl-L-methionine -> S-Adenosyl-L-homocysteine + H+ + Menaquinol 8  (cytosol)
   Genes: BFONLB_02203 or BFONLB_03008

42. 5-amino-6-(5-phosphoribosylamino)uracil reductase, EC 1.1.1.193
   5-Amino-6-(5'-phosphoribosylamino)uracil + H+ + NADPH -> 5-Amino-6-(5'-phosphoribitylamino)uracil + NADP+  (cytosol)
   Genes: BFONLB_01615

43. Pyrimidine phosphatase, EC 3.1.3.-, 3.1.3.104
   5-Amino-6-(5'-phosphoribitylamino)uracil + H2O -> 4-(1-D-Ribitylamino)-5-aminouracil + Phosphate  (cytosol)
   Genes: BFONLB_01612

44. Riboflavin synthase, EC 2.5.1.78, 2.5.1.9
   4-(1-D-Ribitylamino)-5-aminouracil + 3,4-dihydroxy-2-butanone 4-phosphate -> 6,7-Dimethyl-8-(1-D-ribityl)lumazine + 2 H2O + Phosphate  (cytosol)
   Genes: BFONLB_01612 or (BFONLB_01612 and BFONLB_01614)

45. Riboflavin synthase, EC 2.5.1.9
   2 6,7-Dimethyl-8-(1-D-ribityl)lumazine -> 4-(1-D-Ribitylamino)-5-aminouracil + Riboflavin C17H20N4O6  (cytosol)
   Genes: BFONLB_01612 or (BFONLB_01612 and BFONLB_01614)

46. Riboflavin kinase, EC 2.7.1.26
   ATP + Riboflavin C17H20N4O6 -> ADP + FMN C17H19N4O9P + H+  (cytosol)
   Genes: BFONLB_01927

47. FMN adenylyltransferase, EC 2.7.7.2
   ATP + FMN C17H19N4O9P + H+ -> FAD + Diphosphate  (cytosol)
   Genes: BFONLB_01927

48. FMN reductase, EC 1.5.1.-, 1.5.1.38, 1.5.1.39
   FMN C17H19N4O9P + H+ + NADPH -> Reduced FMN + NADP+  (cytosol)
   Genes: BFONLB_03675 or BFONLB_06277

49. Aspartate 1-decarboxylase, EC 4.1.1.11, 4.1.1.15
   L-Aspartate + H+ -> Beta-Alanine + CO2  (cytosol)
   Genes: BFONLB_01133 or BFONLB_04324

50. Pantothenate synthase, EC 6.3.2.1
   Beta-Alanine + ATP + (R)-Pantoate -> AMP + H+ + (R)-Pantothenate + Diphosphate  (cytosol)
   Genes: BFONLB_04325

51. Pantothenate kinase, EC 2.7.1.33
   ATP + (R)-Pantothenate -> D-4'-Phosphopantothenate + ADP + H+  (cytosol)
   Genes: BFONLB_05844

52. Phosphopantothenate-cysteine ligase, EC 6.3.2.5
   D-4'-Phosphopantothenate + CTP + L-Cysteine -> N-((R)-4-Phosphopantothenoyl)-L-cysteine + CMP + H+ + Diphosphate  (cytosol)
   Genes: BFONLB_02981

53. Phosphopantothenoylcysteine decarboxylase, EC 4.1.1.36
   N-((R)-4-Phosphopantothenoyl)-L-cysteine + H+ -> CO2 + Pantetheine 4'-phosphate  (cytosol)
   Genes: BFONLB_01865 or BFONLB_02981

54. Pantetheine-phosphate adenylyltransferase, EC 2.7.7.3
   ATP + H+ + Pantetheine 4'-phosphate -> Dephospho-CoA + Diphosphate  (cytosol)
   Genes: BFONLB_01804

55. Dephospho-CoA kinase, EC 2.7.1.24
   ATP + Dephospho-CoA -> ADP + CoA + H+  (cytosol)
   Genes: BFONLB_01626 or BFONLB_06860

56. L-aspartate oxidase, EC 1.4.3.16
   L-Aspartate + O2 -> Hydrogen peroxide + H+ + Iminoaspartate  (cytosol)
   Genes: BFONLB_07006

57. Quinolinate synthase, EC 2.5.1.72
   Dihydroxyacetone phosphate + Iminoaspartate -> 2 H2O + Phosphate + Quinolinate  (cytosol)
   Genes: BFONLB_07008

58. Nicotinate-nucleotide diphosphorylase (carboxylating), EC 2.4.2.19
   2 H+ + 5-Phospho-alpha-D-ribose 1-diphosphate + Quinolinate -> CO2 + Nicotinate D-ribonucleotide + Diphosphate  (cytosol)
   Genes: BFONLB_07007

59. 6-carboxyhexanoate-CoA ligase, EC 6.2.1.14
   ATP + CoA + Pimelate -> AMP + Pimeloyl-CoA + Diphosphate  (cytosol)

60. 3,4-Dihydroxy-2-butanone-4-phosphate synthase, EC 4.1.99.12
   D-Ribulose 5-phosphate -> 3,4-dihydroxy-2-butanone 4-phosphate + Formate  (cytosol)
   Genes: BFONLB_01613

61. Erythrose 4-phosphate dehydrogenase, EC 1.2.1.72
   D-Erythrose 4-phosphate + H2O + NAD+ <-> 4-Phospho-D-erythronate + 2 H+ + NADH  (cytosol)

62. Erythronate 4-phosphate (4per) dehydrogenase, EC 1.1.1.290
   4-Phospho-D-erythronate + NAD+ <-> H+ + NADH + 2-Oxo-3-hydroxy-4-phosphobutanoate  (cytosol)

63. GDP diphosphokinase, EC 2.7.6.5
   ATP + GDP -> AMP + H+ + Guanosine 3',5'-bis(diphosphate)  (cytosol)
   Genes: BFONLB_00071 or BFONLB_07092

64. Guanosine-3',5'-bis(diphosphate) 3'-diphosphatase, EC 3.1.7.2
   H2O + Guanosine 3',5'-bis(diphosphate) -> GDP + Diphosphate  (cytosol)
   Genes: BFONLB_00071 or BFONLB_07092

65. Glutathione oxidoreductase, EC 1.8.1.7
   Oxidized glutathione + H+ + NADPH <-> 2 Reduced glutathione + NADP+  (cytosol)

66. Formaldehyde glutathione ligase (spontaneous), EC 4.4.1.22
   Formaldehyde + Reduced glutathione <-> Hydroxymethylglutathione  (cytosol)
   Genes: none (spontaneous)

67. Formaldehyde dehydrogenase, EC 1.1.1.284
   Hydroxymethylglutathione + NAD+ <-> S-Formylglutathione + H+ + NADH  (cytosol)
   Genes: BFONLB_03304

68. S-Formylglutathione hydralase, EC 3.1.2.12
   S-Formylglutathione + H2O -> Formate + Reduced glutathione + H+  (cytosol)
   Genes: BFONLB_01052 or BFONLB_03303

69. Glutathione hydralase (periplasmic), EC 3.4.19.13
   Reduced glutathione + H2O -> Cys Gly + L-Glutamate  (periplasm)

70. GTP cyclohydrolase I, EC 3.5.4.16
   GTP + H2O -> 2-Amino-4-hydroxy-6-(erythro-1,2,3-trihydroxypropyl)dihydropteridine triphosphate + Formate + H+  (cytosol)
   Genes: BFONLB_04354

71. Dihydroneopterin triphosphate pyrophosphatase, EC 3.6.1.67
   2-Amino-4-hydroxy-6-(erythro-1,2,3-trihydroxypropyl)dihydropteridine triphosphate + H2O -> Dihydroneopterin monophosphate + H+ + Diphosphate  (cytosol)
   Genes: BFONLB_02162 or BFONLB_02302 or BFONLB_02835 or BFONLB_03189 or BFONLB_03219 or BFONLB_04381 or BFONLB_06652

72. Dihydroneopterin monophosphate dephosphorylase, EC 3.6.1.-
   Dihydroneopterin monophosphate + H2O -> Dihydroneopterin + Phosphate  (cytosol)
   Genes: BFONLB_02162 or BFONLB_02835 or BFONLB_04381 or BFONLB_05531

73. Dihydroneopterin aldolase reversible, EC 4.1.2.25
   Dihydroneopterin <-> 6-hydroxymethyl dihydropterin + Glycolaldehyde  (cytosol)
   Genes: BFONLB_02544

74. GTP diphosphokinase, EC 2.7.6.5
   ATP + GTP -> AMP + Guanosine 3'-diphosphate 5'-triphosphate + H+  (cytosol)
   Genes: BFONLB_07029 or BFONLB_07092

75. Guanosine-5'-triphosphate,3'-diphosphate diphosphatase, EC 3.6.1.11, 3.6.1.40
   Guanosine 3'-diphosphate 5'-triphosphate + H2O -> H+ + Phosphate + Guanosine 3',5'-bis(diphosphate)  (cytosol)

76. Hydroxyethylthiazole kinase, EC 2.7.1.50
   4-Methyl-5-(2-hydroxyethyl)-thiazole + ATP -> 4-Methyl-5-(2-phosphoethyl)-thiazole + ADP + H+  (cytosol)
   Genes: BFONLB_03043 or BFONLB_05459

77. Hydroxymethylpyrimidine kinase (ATP), EC 2.7.1.49
   4-Amino-5-hydroxymethyl-2-methylpyrimidine + ATP -> 4-Amino-2-methyl-5-phosphomethylpyrimidine + ADP + H+  (cytosol)
   Genes: BFONLB_05118 or BFONLB_06026

78. Phosphomethylpyrimidine kinase, EC 2.7.4.7
   4-Amino-2-methyl-5-phosphomethylpyrimidine + ATP -> 2-Methyl-4-amino-5-hydroxymethylpyrimidine diphosphate + ADP  (cytosol)
   Genes: BFONLB_05118 or BFONLB_06026

79. 2-Methyl-4-amino-5-hydroxymethylpyrimidine diphosphatase
   2-Methyl-4-amino-5-hydroxymethylpyrimidine diphosphate + H2O -> 4-Amino-2-methyl-5-phosphomethylpyrimidine + H+ + Phosphate  (cytosol)
   Genes: BFONLB_01674

80. Isochorismate synthase, EC 5.4.4.2
   Chorismate <-> Isochorismate  (cytosol)
   Genes: BFONLB_03602 or BFONLB_06572

81. Isochorismatase, EC 3.3.2.1
   H2O + Isochorismate -> 2,3-Dihydro-2,3-dihydroxybenzoate + Pyruvate  (cytosol)
   Genes: BFONLB_02951 or BFONLB_03600 or BFONLB_05898

82. 2,3-dihydro-2,3-dihydroxybenzoate dehydrogenase, EC 1.3.1.28
   2,3-Dihydro-2,3-dihydroxybenzoate + NAD+ <-> 2,3-Dihydroxybenzoate + H+ + NADH  (cytosol)
   Genes: BFONLB_03603 or BFONLB_04548

83. 2,3-dihydroxybenzoate adenylate synthase, EC 2.7.7.58
   2,3-Dihydroxybenzoate + ATP + H+ -> (2,3-Dihydroxybenzoyl)adenylate + Diphosphate  (cytosol)
   Genes: BFONLB_03601

84. Enterochelin synthase
   3 (2,3-Dihydroxybenzoyl)adenylate + 3 L-seryl-AMP -> 6 AMP + Enterochelin + 10 H+  (cytosol)

85. Lipoyl-adenylate protein ligase
   Lipoyl-AMP -> AMP + Lipoate (protein bound)  (cytosol)
   Genes: BFONLB_04771

86. L threonine kinase, EC 2.7.1.177
   ATP + L-Threonine -> ADP + H+ + L-Threonine O-3-phosphate  (cytosol)
   Genes: BFONLB_00831 or BFONLB_01872 or BFONLB_03646

87. 3-methyl-2-oxobutanoate hydroxymethyltransferase, EC 2.1.2.11
   3-Methyl-2-oxobutanoate + H2O + 5,10-Methylenetetrahydrofolate -> 2-Dehydropantoate + 5,6,7,8-Tetrahydrofolate  (cytosol)
   Genes: BFONLB_04326

88. 2-dehydropantoate 2-reductase, EC 1.1.1.169
   2-Dehydropantoate + H+ + NADPH -> NADP+ + (R)-Pantoate  (cytosol)
   Genes: BFONLB_01813 or BFONLB_04050 or BFONLB_04075 or BFONLB_04466

89. NAD diphosphatase, EC 3.6.1.22, 3.6.1.9
   H2O + NAD+ -> AMP + 2 H+ + NMN  (cytosol)
   Genes: BFONLB_00157 or BFONLB_03221 or BFONLB_03691 or BFONLB_05334 or BFONLB_05439

90. Nicotinamide-nucleotide adenylyltransferase, EC 2.7.7.1, 2.7.7.18
   ATP + H+ + NMN -> NAD+ + Diphosphate  (cytosol)
   Genes: BFONLB_02835 or BFONLB_07076 or BFONLB_07104

91. Nicotinamide-nucleotide amidase, EC 3.5.1.42
   H2O + NMN -> Ammonium + Nicotinate D-ribonucleotide  (cytosol)
   Genes: BFONLB_02004

92. NMN nucleosidase, EC 3.2.2.14
   H2O + NMN -> H+ + Nicotinamide + Alpha-D-Ribose 5-phosphate  (cytosol)
   Genes: BFONLB_02294

93. Nicotinamidase, EC 3.5.1.19
   H2O + Nicotinamide -> Nicotinate + Ammonium  (cytosol)
   Genes: BFONLB_02132 or BFONLB_02766 or BFONLB_03692 or BFONLB_04501 or BFONLB_05898

94. NAD kinase, EC 2.7.1.23
   ATP + NAD+ -> ADP + H+ + NADP+  (cytosol)
   Genes: BFONLB_04656 or BFONLB_06800

95. NAD nucleosidase, EC 3.2.2.5, 3.2.2.6, 3.5.1.-
   H2O + NAD+ -> ADPribose + H+ + Nicotinamide  (cytosol)

96. NAD synthase (nh3), EC 6.3.1.5, 6.3.5.1
   ATP + Deamino-NAD+ + Ammonium -> AMP + H+ + NAD+ + Diphosphate  (cytosol)
   Genes: BFONLB_03931

97. Pyridoxal 5-phosphate phosphatase, EC 3.1.3.74
   H2O + Pyridoxal 5'-phosphate -> Phosphate + Pyridoxal  (cytosol)
   Genes: BFONLB_01674 or BFONLB_01754 or BFONLB_03336 or BFONLB_07100

98. Ribosylnicotinamide kinase, EC 2.7.1.22
   ATP + N Ribosylnicotinamide -> ADP + H+ + NMN  (cytosol)
   Genes: BFONLB_02687 or BFONLB_07076

99. (L-seryl)adenylate synthase
   ATP + H+ + L-Serine <-> Diphosphate + L-seryl-AMP  (cytosol)
   Genes: BFONLB_05455

100. O-succinylbenzoate-CoA synthase, EC 4.2.1.113
   2-Succinyl-6-hydroxy-2,4-cyclohexadiene-1-carboxylate -> H2O + O-Succinylbenzoate  (cytosol)
   Genes: BFONLB_06577

101. O-succinylbenzoate-CoA ligase, EC 6.2.1.26
   ATP + CoA + O-Succinylbenzoate -> AMP + Diphosphate + O-Succinylbenzoyl-CoA  (cytosol)
   Genes: BFONLB_03945 or BFONLB_06576

102. 1,4-dihydroxy-2-napthoyl-CoA synthase
   H+ + O-Succinylbenzoyl-CoA -> 1,4-dihydroxy-2-napthoyl-CoA + H2O  (cytosol)
   Genes: BFONLB_06575

103. 1,4-dihydroxy-2-napthoyl-CoA thioesterase
   1,4-dihydroxy-2-napthoyl-CoA + H2O -> CoA + 1,4-Dihydroxy-2-naphthoate + H+  (cytosol)
   Genes: BFONLB_02179 or BFONLB_06508

104. Naphthoate synthase, EC 4.1.3.36
   O-Succinylbenzoyl-CoA -> CoA + 1,4-Dihydroxy-2-naphthoate  (cytosol)
   Genes: BFONLB_06575

105. Thiamine kinase, EC 2.7.1.89
   ATP + Thiamin -> ADP + H+ + Thiamin monophosphate  (cytosol)
   Genes: BFONLB_05954

106. Iron-sulfur cluster damage (peroxide, spontaneous)
   2 [4Fe-4S] iron-sulfur cluster + Hydrogen peroxide + 2 H+ -> 2 [3Fe-4S] damaged iron-sulfur cluster + 2 Iron (Fe3+) + 2 H2O  (cytosol)
   Genes: none (spontaneous)

107. Iron-sulfur cluster repair
   [3Fe-4S] damaged iron-sulfur cluster + Fe2+ -> [4Fe-4S] iron-sulfur cluster  (cytosol)
   Genes: BFONLB_03766

108. Pyridoxine 5-phosphate phosphatase, EC 3.1.3.74
   H2O + Pyridoxine 5'-phosphate -> Phosphate + Pyridoxine  (cytosol)
   Genes: BFONLB_03336

109. Pyridoxine kinase, EC 2.7.1.35
   ATP + Pyridoxine -> ADP + H+ + Pyridoxine 5'-phosphate  (cytosol)

Genes: BFONLB_01674, BFONLB_05654, BFONLB_05838, BFONLB_07052, BFONLB_05839, BFONLB_05840, BFONLB_01605, BFONLB_04253, BFONLB_02203, BFONLB_03008, BFONLB_02133, BFONLB_01607, BFONLB_01615, BFONLB_01133, BFONLB_04324, BFONLB_07006, BFONLB_07128, BFONLB_05867, BFONLB_04995, BFONLB_07120, BFONLB_01613, BFONLB_01606, BFONLB_03603, BFONLB_04548, BFONLB_03601, BFONLB_00098, BFONLB_01999, BFONLB_03712, BFONLB_05226, BFONLB_06979, BFONLB_06575, BFONLB_02179, BFONLB_06508, BFONLB_02544, BFONLB_05837, BFONLB_01530, BFONLB_04367, BFONLB_07148, BFONLB_02162, BFONLB_02835, BFONLB_04381, BFONLB_05531, BFONLB_02302, BFONLB_03189, BFONLB_03219, BFONLB_06652, BFONLB_01626, BFONLB_06860, BFONLB_01813, BFONLB_04050, BFONLB_04075, BFONLB_04466, BFONLB_01914, BFONLB_02569, BFONLB_01531, BFONLB_03304, BFONLB_03766, BFONLB_01927, BFONLB_03675, BFONLB_06277, BFONLB_05363, BFONLB_06975, BFONLB_00071, BFONLB_07092, BFONLB_06969, BFONLB_05807, BFONLB_04354, BFONLB_07029, BFONLB_03043, BFONLB_05459, BFONLB_06971, BFONLB_05118, BFONLB_06026, BFONLB_03602, BFONLB_06572, BFONLB_02951, BFONLB_03600, BFONLB_05898, BFONLB_03959, BFONLB_04366, BFONLB_04771, BFONLB_00831, BFONLB_01872, BFONLB_03646, BFONLB_07157, BFONLB_05808, BFONLB_05809, BFONLB_04326, BFONLB_00157, BFONLB_03221, BFONLB_03691, BFONLB_05334, BFONLB_05439, BFONLB_04656, BFONLB_06800, BFONLB_03931, BFONLB_07076, BFONLB_07104, BFONLB_02004, BFONLB_02294, BFONLB_02132, BFONLB_02766, BFONLB_03692, BFONLB_04501, BFONLB_07007, BFONLB_02666, BFONLB_04325, BFONLB_03336, BFONLB_01612, BFONLB_05844, BFONLB_06974, BFONLB_01865, BFONLB_02981, BFONLB_04785, BFONLB_06126, BFONLB_01804, BFONLB_01754, BFONLB_07100, BFONLB_07008, BFONLB_01614, BFONLB_02687, BFONLB_05455, BFONLB_01052, BFONLB_03303, BFONLB_04438, BFONLB_03945, BFONLB_06576, BFONLB_06577, BFONLB_02741, BFONLB_04962, BFONLB_05121, BFONLB_07005, BFONLB_05954, BFONLB_05123, BFONLB_05458, BFONLB_03769, BFONLB_06972, BFONLB_06973, BFONLB_04787